Arginine and Proline Metabolism in Bacteroides pyogenes DSM 20611 = JCM 6294
Subsystem of Bacteroides pyogenes DSM20611 (epalanques/MSBHH), a genome-scale metabolic model of Bacteroides pyogenes DSM 20611 = JCM 6294. It holds 24 reactions and 20 genes.

1. 1-Pyrroline-4-hydroxy-2-carboxylate aminohydrolase (decyclizing) (1P4H2CBXLAH), EC 3.5.4.22
   H2O + H+ + 1-Pyrroline-4-hydroxy-2-carboxylate <=> Ammonium + 2,5-Dioxopentanoate  (cytosol)
   Genes: g.207059.CDS.2520

2. acetylglutamate kinase (ACGK), EC 2.7.2.8
   ATP + N-acetyl-L-glutamate(2-) => ADP + N-acetyl-L-gamma-glutamyl phosphate(3-)  (cytosol)
   Genes: g.207059.CDS.651 or g.207059.CDS.651

3. N-acetylornithine carbamoyltransferase (ACOCT), EC 2.1.3.9
   Carbamoyl phosphate + N(2)-acetyl-L-ornithine => phosphate + N-Acetyl-L-citrulline  (cytosol)
   Genes: g.207059.CDS.2763 or g.207059.CDS.443

4. acetylornithine transaminase (ACOTA), EC 2.6.1.11
   N(2)-acetyl-L-ornithine + 2-Oxoglutarate <=> 2-acetamido-5-oxopentanoate + L-glutamate(1-)  (cytosol)
   Genes: g.207059.CDS.2771

5. glutamate 5-kinase (GLU5K), EC 2.7.2.11
   ATP + L-glutamate(1-) => ADP + L-Glutamate 5-phosphate  (cytosol)
   Genes: g.207059.CDS.2071

6. Glutamate-5-semialdehyde dehydrogenase, reversible (G5SDr), EC 1.2.1.41
   H+ + NADPH + L-Glutamate 5-phosphate <=> NADP+ + phosphate + L-Glutamate 5-semialdehyde  (cytosol)
   Genes: g.207059.CDS.2905

7. arginine decarboxylase (ARGDC), EC 4.1.1.19
   H+ + L-argininium(1+) => CO2 + agmatinium(2+)  (cytosol)
   Genes: g.207059.CDS.68

8. Agmantine deiminase (AGMD), EC 3.5.3.12
   H2O + agmatinium(2+) => Ammonium + N-Carbamoylputrescine  (cytosol)
   Genes: g.207059.CDS.2243

9. N-Carbamoylputrescine amidase (NCPTRCA), EC 3.5.1.53
   H2O + 2 H+ + N-Carbamoylputrescine => Ammonium + CO2 + Putrescine  (cytosol)
   Genes: g.207059.CDS.2007

10. L-erythro-4-Hydroxyglutamate:2-oxoglutarate aminotransferase (EHGLAT), EC 2.6.1.1
   2-Oxoglutarate + erythro-4-hydroxy-L-glutamate(1-) => L-glutamate(1-) + 4-hydroxy-2-oxoglutarate(2-)  (cytosol)
   Genes: g.207059.CDS.476 or g.207059.CDS.1701 or g.207059.CDS.960 or g.207059.CDS.1576

11. 2-dehydro-3-deoxy-phosphogluconate aldolase (DDPGA), EC 4.1.2.14
   4-hydroxy-2-oxoglutarate(2-) <=> pyruvate + glyoxylate  (cytosol)
   Genes: (g.207059.CDS.188 and g.207059.CDS.188) or g.207059.CDS.188

12. gamma-glutamyl-gamma aminobutyric acid dehydrogenase (GGGABADr), EC 1.2.1.-
   H2O + NADP+ + gamma-glutamyl-gamma-butyraldehyde <=> 2 H+ + NADPH + gamma-glutamyl-gamma aminobutyric acid  (cytosol)
   Genes: g.207059.CDS.2273

13. Gamma-glutamyl-gamma aminobutyric acid dehydrogenase, NAD (GGGABARr), EC 1.2.1.-
   H2O + NAD+ + gamma-glutamyl-gamma-butyraldehyde <=> 2 H+ + NADH + gamma-glutamyl-gamma aminobutyric acid  (cytosol)
   Genes: g.207059.CDS.2273

14. methylthioadenosine nucleosidase (MTAN), EC 3.2.2.16
   H2O + 5-Methylthioadenosine => Adenine + 5-Methylthio-D-ribose  (cytosol)
   Genes: g.207059.CDS.752 and g.207059.CDS.752

15. L-ProlineNADP+ 5-oxidoreductase (P5CRyr), EC 1.5.1.2
   NADP+ + L-proline <=> 2 H+ + NADPH + 1-Pyrroline-5-carboxylate  (cytosol)
   Genes: g.207059.CDS.2568

16. L-ProlineNAD+ 5-oxidoreductase (PRO1x), EC 1.5.1.2
   NAD+ + L-proline => 2 H+ + NADH + 1-Pyrroline-5-carboxylate  (cytosol)
   Genes: g.207059.CDS.2568

17. Proline dehydrogenase (PROD2), EC 1.5.99.8
   FAD + L-proline => H+ + 1-Pyrroline-5-carboxylate + FADH2  (cytosol)
   Genes: g.207059.CDS.1430

18. Proline dehydrogenase (trans-4-Hydroxy-L-proline) (PROD3), EC 1.5.99.8
   FAD + trans-4-hydroxy-L-proline <=> H+ + FADH2 + L-1-Pyrroline-3-hydroxy-5-carboxylate  (cytosol)
   Genes: g.207059.CDS.1430

19. Spermidine acetyltransferase (SPMDAT1), EC 2.3.1.57
   Acetyl-CoA + Spermidine => H+ + CoA + N(1)-acetylspermidinium(2+)  (cytosol)
   Genes: g.207059.CDS.1008

20. Spermidine acetyltransferase (N8) (SPMDAT2), EC 2.3.1.57
   Acetyl-CoA + Spermidine => H+ + CoA + N(8)-acetylspermidinium(2+)  (cytosol)
   Genes: g.207059.CDS.1008

21. 5-deoxyadenosine nuclosidase (5DOAN)
   H2O + 5-Deoxyadenosine => Adenine + 5-deoxyribose  (cytosol)

22. putative succinylornthine synthesis (hypothetical reaction) (HYPSUCORNS)
   Ornithine + Succinate => H2O + N2-Succinyl-L-ornithine  (cytosol)

23. N-succinyl-L-ornithine transcarbamylase (SUCORNTC), EC 2.1.3.11
   Carbamoyl phosphate + N2-Succinyl-L-ornithine => phosphate + N-succinyl-L-citrulline  (cytosol)

24. N-succinyl-L-citrulline desuccinylase (spontaneous) (SUCCITRDSs)
   H2O + N-succinyl-L-citrulline => H+ + L-citrulline + Succinate  (cytosol)

Genes: g.207059.CDS.2520, g.207059.CDS.651, g.207059.CDS.2763, g.207059.CDS.443, g.207059.CDS.2771, g.207059.CDS.2243, g.207059.CDS.68, g.207059.CDS.188, g.207059.CDS.476, g.207059.CDS.1701, g.207059.CDS.960, g.207059.CDS.1576, g.207059.CDS.2905, g.207059.CDS.2273, g.207059.CDS.2071, g.207059.CDS.752, g.207059.CDS.2007, g.207059.CDS.2568, g.207059.CDS.1430, g.207059.CDS.1008